Cardiolipin Biosynthesis CL(18:2(9Z,11Z)/18:1(9Z)/16:1(9Z)/20:4(5Z,8Z,11Z,14Z)) (SMP0656278)

Organism: Rattus norvegicus
Category: Metabolite Pathway / Metabolic
Propagated by homology from SMP0216493

Summary
Cardiolipin (CL) is an important component of the inner mitochondrial membrane where it constitutes about 20% of the total lipid composition. It is essential for the optimal function of numerous enzymes that are involved in mitochondrial energy metabolism (Wikipedia). Cardiolipin biosynthesis occurs mainly in the mitochondria, but there also exists an alternative synthesis route for CDP-diacylglycerol that takes place in the endoplasmic reticulum. This second route may supplement this pathway. All membrane-localized enzymes are coloured dark green in the image. First, dihydroxyacetone phosphate (or glycerone phosphate) from glycolysis is used by the cytosolic enzyme glycerol-3-phosphate dehydrogenase [NAD(+)] to synthesize sn-glycerol 3-phosphate. Second, the mitochondrial outer membrane enzyme glycerol-3-phosphate acyltransferase esterifies an acyl-group to the sn-1 position of sn-glycerol 3-phosphate to form 1-acyl-sn-glycerol 3-phosphate (lysophosphatidic acid or LPA). Third, the enzyme 1-acyl-sn-glycerol-3-phosphate acyltransferase converts LPA into phosphatidic acid (PA or 1,2-diacyl-sn-glycerol 3-phosphate) by esterifying an acyl-group to the sn-2 position of the glycerol backbone. PA is then transferred to the inner mitochondrial membrane to continue cardiolipin synthesis. Fourth, magnesium-dependent phosphatidate cytidylyltransferase catalyzes the conversion of PA into CDP-diacylglycerol. Fifth, CDP-diacylglycerol--glycerol-3-phosphate 3-phosphatidyltransferase synthesizes phosphatidylglycerophosphate (PGP). Sixth, phosphatidylglycerophosphatase and protein-tyrosine phosphatase dephosphorylates PGP to form phosphatidylglycerol (PG). Last, cardiolipin synthase catalyzes the synthesis of cardiolipin by transferring a phosphatidyl group from a second CDP-diacylglycerol to PG. It requires a divalent metal cation cofactor.

References
PMID 15057822, PMID 22673903, PMID 15489334, PMID 15632090